One subsystem of Carnobacterium_maltaromaticum_A40_bc84_testmultiplegenomes (TheMEMOLab/SalmonMicrobialGenomeAtlas_SMGA), a genome-scale metabolic model of Carnobacterium maltaromaticum: 3 reactions and 3 genes.

1. Coenzyme F420 hydrogenase
   Coenzyme F420 [cytosol] + Hydrogen [cytosol] + 2 H+ [cytosol] => Reduced coenzyme F420 [cytosol] + 2 H+ [extracellular space]
   Genes: Carnobacterium_maltaromaticum_A40_bc84__testmultiplegenomes.RAST.CDS.441 or Carnobacterium_maltaromaticum_A40_bc84__testmultiplegenomes.RAST.CDS.442

2. formaldehyde dehydrogenase, EC 1.1.1, 1.1.1.284
   hydroxymethylglutathione + NAD+ <=> S-formylglutathionate(1-) + H+ + NADH  (cytosol)
   Genes: Carnobacterium_maltaromaticum_A40_bc84__testmultiplegenomes.RAST.CDS.444

3. S-(hydroxymethyl)glutathione:NADP+ oxidoreductase
   S-(hydroxymethyl)glutathione(1-) + NADP+ <=> S-formylglutathionate(1-) + H+ + NADPH  (cytosol)
   Genes: Carnobacterium_maltaromaticum_A40_bc84__testmultiplegenomes.RAST.CDS.444

Genes: Carnobacterium_maltaromaticum_A40_bc84__testmultiplegenomes.RAST.CDS.441, Carnobacterium_maltaromaticum_A40_bc84__testmultiplegenomes.RAST.CDS.442, Carnobacterium_maltaromaticum_A40_bc84__testmultiplegenomes.RAST.CDS.444

Subsystem: Methane metabolism